Glycerophospholipid metabolism in Rickettsia rickettsii str. Arizona
Subsystem of Path2Models BMID000000140376, a genome-scale metabolic model of Rickettsia rickettsii str. Arizona. It holds 10 reactions and 8 genes.
The model assigns no subsystems; reactions are grouped by the KEGG pathway of their KEGG reaction, so a group may be only a fragment of its pathway. Arrows are two-way because the pipeline did not curate directions.

reaction | equation | compartment | EC | gene rule | PMID
CDP-diacylglycerol:L-serine 3-phosphatidyltransferase | H(+) + CMP + 3-sn-phosphatidyl-L-serine <-> a CDP-diacylglycerol + L-serine | intracellular | 2.7.8.8 | RPO_01845 | -
CTP:phosphatidate cytidyltransferase | H(+) + diphosphate(3-) + a CDP-diacylglycerol <-> H(+) + a 1,2-diacylglycerol-3-phosphate + CTP(3-) | intracellular | 2.7.7.41 | RPO_03320 | -
acyl-CoA:1-acyl-sn-glycerol-3-phosphate 2-O-acyltransferase | a 1,2-diacylglycerol-3-phosphate + CoA <-> 1-acyl-sn-glycerol 3-phosphate + acyl-CoA | intracellular | 2.3.1.51 | RPO_04000 | -
CDP-diacylglycerol:sn-glycerol-3-phosphate 3-phosphatidyltransferase | H(+) + CMP + 3-(3-sn-phosphatidyl)-sn-glycerol 1-phosphate <-> a CDP-diacylglycerol + sn-glycerol 3-phosphate(2-) | intracellular | 2.7.8.5 | RPO_00460 | -
sn-Glycerol-3-phosphate:NAD+ 2-oxidoreductase | H(+) + NADH(2-) + glycerone phosphate <-> sn-glycerol 3-phosphate(2-) + NAD(+) | intracellular | 1.1.1.261, 1.1.1.8, 1.1.1.94 | RPO_03470 | -
sn-Glycerol-3-phosphate:NADP+ 2-oxidoreductase | H(+) + NADPH + glycerone phosphate <-> NADP(+) + sn-glycerol 3-phosphate(2-) | intracellular | 1.1.1.261, 1.1.1.94 | RPO_03470 | -
Phosphatidylglycerophosphate phosphohydrolase | H2O + 3-(3-sn-phosphatidyl)-sn-glycerol 1-phosphate <-> sn-glycerol 3-phosphate(2-) + phosphate | intracellular | 3.1.3.27 | RPO_06440 | -
L-1-phosphatidylethanolamine:L-serine phosphatidyltransferase | ethanolamine + 3-sn-phosphatidyl-L-serine <-> sn-glycero-3-phosphoethanolamine zwitterion + L-serine | intracellular | 2.7.8.29 | RPO_01840 | -
Phsophatidyl-L-serine carboxy-lyase | H(+) + 3-sn-phosphatidyl-L-serine <-> CO(2) + sn-glycero-3-phosphoethanolamine zwitterion | intracellular | 4.1.1.65 | RPO_01840 | -
2-Acyl-sn-glycero-3-phosphoethanolamine O-acyltransferase | 2-acyl-sn-glycero-3-phosphoethanolamine + acyl-[acyl-carrier protein] <-> sn-glycero-3-phosphoethanolamine zwitterion + holo-[acyl-carrier protein] | intracellular | 2.3.1.40 | RPO_05350 | -